Lipid phosphate phosphatase-related protein type 4 (gene LPPR4, UniProt Q7Z2D5, HMDBP07319, locus 1p21.2); also called Brain-specific phosphatidic acid phosphatase-like protein 1, PRG-1, Plasticity-related gene 1 protein (part 10 of 11)

Organism: Homo sapiens

Associated metabolites
PA(24:1(15Z)/18:3(6Z,9Z,12Z)); PA(24:1(15Z)/18:3(9,11,15)-OH(13)); PA(24:1(15Z)/18:3(9Z,12Z,15Z)); PA(24:1(15Z)/18:4(6Z,9Z,12Z,15Z)); PA(24:1(15Z)/20:0); PA(24:1(15Z)/20:1(11Z)); PA(24:1(15Z)/20:2(11Z,14Z)); PA(24:1(15Z)/20:3(5Z,11Z,14Z)-O(8,9)); PA(24:1(15Z)/20:3(5Z,8Z,11Z)); PA(24:1(15Z)/20:3(5Z,8Z,11Z)-O(14R,15S)); PA(24:1(15Z)/20:3(5Z,8Z,14Z)-O(11S,12R)); PA(24:1(15Z)/20:3(6,8,11)-OH(5)); PA(24:1(15Z)/20:3(8Z,11Z,14Z)); PA(24:1(15Z)/20:3(8Z,11Z,14Z)-2OH(5,6)); PA(24:1(15Z)/20:3(8Z,11Z,14Z)-O(5,6)); PA(24:1(15Z)/20:4(5E,8Z,12Z,14Z)-OH(11R)); PA(24:1(15Z)/20:4(5Z,7E,11Z,14Z)-OH(9)); PA(24:1(15Z)/20:4(5Z,8Z,10E,14Z)-OH(12S)); PA(24:1(15Z)/20:4(5Z,8Z,11Z,13E)+=O(15)); PA(24:1(15Z)/20:4(5Z,8Z,11Z,13E)-OH(15S)); PA(24:1(15Z)/20:4(5Z,8Z,11Z,14Z)); PA(24:1(15Z)/20:4(5Z,8Z,11Z,14Z)-OH(16R)); PA(24:1(15Z)/20:4(5Z,8Z,11Z,14Z)-OH(17)); PA(24:1(15Z)/20:4(5Z,8Z,11Z,14Z)-OH(18R)); PA(24:1(15Z)/20:4(5Z,8Z,11Z,14Z)-OH(19S)); PA(24:1(15Z)/20:4(5Z,8Z,11Z,14Z)-OH(20)); PA(24:1(15Z)/20:4(6E,8Z,11Z,13E)-2OH(5S,15S)); PA(24:1(15Z)/20:4(6E,8Z,11Z,14Z)+=O(5)); PA(24:1(15Z)/20:4(6E,8Z,11Z,14Z)-OH(5S)); PA(24:1(15Z)/20:4(6Z,8E,10E,14Z)-2OH(5S,12R)); PA(24:1(15Z)/20:4(7E,9E,11Z,13E)-3OH(5S,6R,15S)); PA(24:1(15Z)/20:4(8Z,11Z,14Z,17Z)); PA(24:1(15Z)/20:4(8Z,11Z,14Z,17Z)-2OH(5S,6R)); PA(24:1(15Z)/20:5(5Z,8Z,10E,14Z,17Z)-OH(12)); PA(24:1(15Z)/20:5(5Z,8Z,11Z,14Z,16E)-OH(18)); PA(24:1(15Z)/20:5(5Z,8Z,11Z,14Z,16E)-OH(18R)); PA(24:1(15Z)/20:5(5Z,8Z,11Z,14Z,17Z)); PA(24:1(15Z)/20:5(6E,8Z,11Z,14Z,17Z)-OH(5)); PA(24:1(15Z)/20:5(7Z,9Z,11E,13E,17Z)-3OH(5,6,15)); PA(24:1(15Z)/22:0); PA(24:1(15Z)/22:1(13Z)); PA(24:1(15Z)/22:2(13Z,16Z)); PA(24:1(15Z)/22:4(7Z,10Z,13Z,16Z)); PA(24:1(15Z)/22:5(4Z,7Z,10Z,13Z,16Z)); PA(24:1(15Z)/22:5(4Z,7Z,10Z,13Z,19Z)-O(16,17)); PA(24:1(15Z)/22:5(7Z,10Z,13Z,16Z,19Z)); PA(24:1(15Z)/22:6(4Z,7Z,10Z,12E,16Z,19Z)-OH(14)); PA(24:1(15Z)/22:6(4Z,7Z,10Z,13E,15E,19Z)-OH(17)); PA(24:1(15Z)/22:6(4Z,7Z,10Z,13Z,16Z,19Z)); PA(24:1(15Z)/22:6(4Z,7Z,11E,13Z,15E,19Z)-2OH(10S,17)); PA(24:1(15Z)/22:6(4Z,8Z,10Z,13Z,16Z,19Z)-OH(7)); PA(24:1(15Z)/22:6(5Z,7Z,10Z,13Z,16Z,19Z)-OH(4)); PA(24:1(15Z)/22:6(5Z,8E,10Z,13Z,15E,19Z)-2OH(7S, 17S)); PA(24:1(15Z)/24:0); PA(24:1(15Z)/24:1(15Z)); PA(24:1(15Z)/5-iso PGF2VI); PA(24:1(15Z)/6 keto-PGF1alpha); PA(24:1(15Z)/LTE4); PA(24:1(15Z)/PGD1); PA(24:1(15Z)/PGD2); PA(24:1(15Z)/PGE1); PA(24:1(15Z)/PGE2); PA(24:1(15Z)/PGF1alpha); PA(24:1(15Z)/PGF2alpha); PA(24:1(15Z)/PGJ2); PA(24:1(15Z)/TXB2); PA(2:0/18:1(12Z)-2OH(9,10)); PA(2:0/18:1(12Z)-O(9S,10R)); PA(2:0/18:1(9Z)-O(12,13)); PA(2:0/18:2(10E,12Z)+=O(9)); PA(2:0/18:2(9Z,11E)+=O(13)); PA(2:0/18:3(10,12,15)-OH(9)); PA(2:0/18:3(9,11,15)-OH(13)); PA(2:0/20:3(5Z,11Z,14Z)-O(8,9)); PA(2:0/20:3(5Z,8Z,11Z)-O(14R,15S)); PA(2:0/20:3(5Z,8Z,14Z)-O(11S,12R)); PA(2:0/20:3(6,8,11)-OH(5)); PA(2:0/20:3(8Z,11Z,14Z)-2OH(5,6)); PA(2:0/20:3(8Z,11Z,14Z)-O(5,6)); PA(2:0/20:4(5E,8Z,12Z,14Z)-OH(11R)); PA(2:0/20:4(5Z,7E,11Z,14Z)-OH(9)); PA(2:0/20:4(5Z,8Z,10E,14Z)-OH(12S)); PA(2:0/20:4(5Z,8Z,11Z,13E)+=O(15)); PA(2:0/20:4(5Z,8Z,11Z,13E)-OH(15S)); PA(2:0/20:4(5Z,8Z,11Z,14Z)-OH(16R)); PA(2:0/20:4(5Z,8Z,11Z,14Z)-OH(17)); PA(2:0/20:4(5Z,8Z,11Z,14Z)-OH(18R)); PA(2:0/20:4(5Z,8Z,11Z,14Z)-OH(19S)); PA(2:0/20:4(5Z,8Z,11Z,14Z)-OH(20)); PA(2:0/20:4(6E,8Z,11Z,13E)-2OH(5S,15S)); PA(2:0/20:4(6E,8Z,11Z,14Z)+=O(5)); PA(2:0/20:4(6E,8Z,11Z,14Z)-OH(5S)); PA(2:0/20:4(6Z,8E,10E,14Z)-2OH(5S,12R)); PA(2:0/20:4(7E,9E,11Z,13E)-3OH(5S,6R,15S)); PA(2:0/20:5(5Z,8Z,10E,14Z,17Z)-OH(12)); PA(2:0/20:5(5Z,8Z,11Z,14Z,16E)-OH(18)); PA(2:0/20:5(5Z,8Z,11Z,14Z,16E)-OH(18R)); PA(2:0/20:5(6E,8Z,11Z,14Z,17Z)-OH(5)); PA(2:0/20:5(7Z,9Z,11E,13E,17Z)-3OH(5,6,15)); PA(2:0/22:5(4Z,7Z,10Z,13Z,19Z)-O(16,17)); PA(2:0/22:6(4Z,7Z,10Z,12E,16Z,19Z)-OH(14)); PA(2:0/22:6(4Z,7Z,10Z,13E,15E,19Z)-OH(17)); PA(2:0/22:6(4Z,7Z,11E,13Z,15E,19Z)-2OH(10S,17)); PA(2:0/22:6(4Z,8Z,10Z,13Z,16Z,19Z)-OH(7)); PA(2:0/22:6(5Z,7Z,10Z,13Z,16Z,19Z)-OH(4)); PA(2:0/22:6(5Z,8E,10Z,13Z,15E,19Z)-2OH(7S, 17S)); PA(2:0/5-iso PGF2VI); PA(2:0/6 keto-PGF1alpha); PA(2:0/LTE4); PA(2:0/PGD1); PA(2:0/PGD2); PA(2:0/PGE1); PA(2:0/PGE2); PA(2:0/PGF1alpha); PA(2:0/PGF2alpha); PA(2:0/PGJ2); PA(2:0/TXB2); PA(5-iso PGF2VI/10:0); PA(5-iso PGF2VI/12:0); PA(5-iso PGF2VI/13:0); PA(5-iso PGF2VI/14:0); PA(5-iso PGF2VI/14:1(9Z)); PA(5-iso PGF2VI/15:0); PA(5-iso PGF2VI/16:0); PA(5-iso PGF2VI/17:0); PA(5-iso PGF2VI/18:0); PA(5-iso PGF2VI/18:1(11Z)); PA(5-iso PGF2VI/18:1(9Z)); PA(5-iso PGF2VI/18:2(9Z,11Z)); PA(5-iso PGF2VI/18:2(9Z,12Z)); PA(5-iso PGF2VI/18:3(6Z,9Z,12Z)); PA(5-iso PGF2VI/18:3(9Z,12Z,15Z)); PA(5-iso PGF2VI/18:4(6Z,9Z,12Z,15Z)); PA(5-iso PGF2VI/19:0); PA(5-iso PGF2VI/19:2(10Z,13Z)); PA(5-iso PGF2VI/20:0); PA(5-iso PGF2VI/20:1(11Z)); PA(5-iso PGF2VI/20:2(11Z,14Z)); PA(5-iso PGF2VI/20:3(5Z,8Z,11Z)); PA(5-iso PGF2VI/20:3(8Z,11Z,14Z)); PA(5-iso PGF2VI/20:4(5Z,8Z,11Z,14Z)); PA(5-iso PGF2VI/20:4(8Z,11Z,14Z,17Z)); PA(5-iso PGF2VI/20:5(5Z,8Z,11Z,14Z,17Z)); PA(5-iso PGF2VI/21:0); PA(5-iso PGF2VI/22:0); PA(5-iso PGF2VI/22:1(13Z)); PA(5-iso PGF2VI/22:2(13Z,16Z)); PA(5-iso PGF2VI/22:4(7Z,10Z,13Z,16Z)); PA(5-iso PGF2VI/22:5(4Z,7Z,10Z,13Z,16Z)); PA(5-iso PGF2VI/22:5(7Z,10Z,13Z,16Z,19Z)); PA(5-iso PGF2VI/22:6(4Z,7Z,10Z,13Z,16Z,19Z)); PA(5-iso PGF2VI/24:0); PA(5-iso PGF2VI/24:1(15Z)); PA(5-iso PGF2VI/2:0); PA(5-iso PGF2VI/8:0); PA(5-iso PGF2VI/a-13:0); PA(5-iso PGF2VI/a-15:0); PA(5-iso PGF2VI/a-17:0); PA(5-iso PGF2VI/a-21:0); PA(5-iso PGF2VI/a-25:0); PA(5-iso PGF2VI/i-12:0); PA(5-iso PGF2VI/i-13:0); PA(5-iso PGF2VI/i-14:0); PA(5-iso PGF2VI/i-15:0); PA(5-iso PGF2VI/i-16:0); PA(5-iso PGF2VI/i-17:0); PA(5-iso PGF2VI/i-18:0); PA(5-iso PGF2VI/i-19:0); PA(5-iso PGF2VI/i-20:0); PA(5-iso PGF2VI/i-21:0); PA(5-iso PGF2VI/i-22:0); PA(5-iso PGF2VI/i-24:0); PA(5-iso PGF2VI/P-16:0); PA(6 keto-PGF1alpha/10:0); PA(6 keto-PGF1alpha/12:0); PA(6 keto-PGF1alpha/13:0); PA(6 keto-PGF1alpha/14:0); PA(6 keto-PGF1alpha/14:1(9Z)); PA(6 keto-PGF1alpha/15:0); PA(6 keto-PGF1alpha/16:0); PA(6 keto-PGF1alpha/16:1(9Z)); PA(6 keto-PGF1alpha/17:0); PA(6 keto-PGF1alpha/18:0); PA(6 keto-PGF1alpha/18:1(11Z)); PA(6 keto-PGF1alpha/18:1(9Z)); PA(6 keto-PGF1alpha/18:2(9Z,11Z)); PA(6 keto-PGF1alpha/18:2(9Z,12Z)); PA(6 keto-PGF1alpha/18:3(6Z,9Z,12Z)); PA(6 keto-PGF1alpha/18:3(9Z,12Z,15Z)); PA(6 keto-PGF1alpha/18:4(6Z,9Z,12Z,15Z)); PA(6 keto-PGF1alpha/19:0); PA(6 keto-PGF1alpha/19:2(10Z,13Z)); PA(6 keto-PGF1alpha/20:0); PA(6 keto-PGF1alpha/20:1(11Z)); PA(6 keto-PGF1alpha/20:2(11Z,14Z)); PA(6 keto-PGF1alpha/20:3(5Z,8Z,11Z)); PA(6 keto-PGF1alpha/20:3(8Z,11Z,14Z)); PA(6 keto-PGF1alpha/20:4(5Z,8Z,11Z,14Z)); PA(6 keto-PGF1alpha/20:4(8Z,11Z,14Z,17Z)); PA(6 keto-PGF1alpha/20:5(5Z,8Z,11Z,14Z,17Z)); PA(6 keto-PGF1alpha/21:0); PA(6 keto-PGF1alpha/22:0); PA(6 keto-PGF1alpha/22:1(13Z)); PA(6 keto-PGF1alpha/22:2(13Z,16Z)); PA(6 keto-PGF1alpha/22:4(7Z,10Z,13Z,16Z)); PA(6 keto-PGF1alpha/22:5(4Z,7Z,10Z,13Z,16Z)); PA(6 keto-PGF1alpha/22:5(7Z,10Z,13Z,16Z,19Z)); PA(6 keto-PGF1alpha/22:6(4Z,7Z,10Z,13Z,16Z,19Z)); PA(6 keto-PGF1alpha/24:0); PA(6 keto-PGF1alpha/24:1(15Z)); PA(6 keto-PGF1alpha/2:0); PA(6 keto-PGF1alpha/8:0); PA(6 keto-PGF1alpha/a-13:0); PA(6 keto-PGF1alpha/a-15:0); PA(6 keto-PGF1alpha/a-17:0); PA(6 keto-PGF1alpha/a-21:0); PA(6 keto-PGF1alpha/a-25:0); PA(6 keto-PGF1alpha/i-12:0); PA(6 keto-PGF1alpha/i-13:0); PA(6 keto-PGF1alpha/i-14:0); PA(6 keto-PGF1alpha/i-15:0); PA(6 keto-PGF1alpha/i-16:0); PA(6 keto-PGF1alpha/i-17:0); PA(6 keto-PGF1alpha/i-18:0); PA(6 keto-PGF1alpha/i-19:0); PA(6 keto-PGF1alpha/i-20:0); PA(6 keto-PGF1alpha/i-21:0); PA(6 keto-PGF1alpha/i-22:0); PA(6 keto-PGF1alpha/i-24:0); PA(6 keto-PGF1alpha/P-16:0); PA(8:0/10:0); PA(8:0/12:0); PA(8:0/13:0); PA(8:0/14:0); PA(8:0/15:0); PA(8:0/16:0); PA(8:0/17:0); PA(8:0/18:0); PA(8:0/18:1(12Z)-2OH(9,10)); PA(8:0/18:1(12Z)-O(9S,10R)); PA(8:0/18:1(9Z)-O(12,13)); PA(8:0/18:2(10E,12Z)+=O(9)); PA(8:0/18:2(9Z,11E)+=O(13)); PA(8:0/18:3(10,12,15)-OH(9)); PA(8:0/18:3(9,11,15)-OH(13)); PA(8:0/19:0); PA(8:0/20:0); PA(8:0/20:3(5Z,11Z,14Z)-O(8,9)); PA(8:0/20:3(5Z,8Z,11Z)-O(14R,15S)); PA(8:0/20:3(5Z,8Z,14Z)-O(11S,12R)); PA(8:0/20:3(6,8,11)-OH(5)); PA(8:0/20:3(8Z,11Z,14Z)-2OH(5,6)); PA(8:0/20:3(8Z,11Z,14Z)-O(5,6)); PA(8:0/20:4(5E,8Z,12Z,14Z)-OH(11R)); PA(8:0/20:4(5Z,7E,11Z,14Z)-OH(9)); PA(8:0/20:4(5Z,8Z,10E,14Z)-OH(12S)); PA(8:0/20:4(5Z,8Z,11Z,13E)+=O(15)); PA(8:0/20:4(5Z,8Z,11Z,13E)-OH(15S)); PA(8:0/20:4(5Z,8Z,11Z,14Z)-OH(16R)); PA(8:0/20:4(5Z,8Z,11Z,14Z)-OH(17)); PA(8:0/20:4(5Z,8Z,11Z,14Z)-OH(18R)); PA(8:0/20:4(5Z,8Z,11Z,14Z)-OH(19S)); PA(8:0/20:4(5Z,8Z,11Z,14Z)-OH(20)); PA(8:0/20:4(6E,8Z,11Z,13E)-2OH(5S,15S)); PA(8:0/20:4(6E,8Z,11Z,14Z)+=O(5)); PA(8:0/20:4(6E,8Z,11Z,14Z)-OH(5S)); PA(8:0/20:4(6Z,8E,10E,14Z)-2OH(5S,12R)); PA(8:0/20:4(7E,9E,11Z,13E)-3OH(5S,6R,15S)); PA(8:0/20:4(8Z,11Z,14Z,17Z)-2OH(5S,6R)); PA(8:0/20:5(5Z,8Z,10E,14Z,17Z)-OH(12)); PA(8:0/20:5(5Z,8Z,11Z,14Z,16E)-OH(18)); PA(8:0/20:5(5Z,8Z,11Z,14Z,16E)-OH(18R)); PA(8:0/20:5(6E,8Z,11Z,14Z,17Z)-OH(5)); PA(8:0/20:5(7Z,9Z,11E,13E,17Z)-3OH(5,6,15)); PA(8:0/21:0); PA(8:0/22:0); PA(8:0/22:5(4Z,7Z,10Z,13Z,19Z)-O(16,17)); PA(8:0/22:6(4Z,7Z,10Z,12E,16Z,19Z)-OH(14)); PA(8:0/22:6(4Z,7Z,10Z,13E,15E,19Z)-OH(17)); PA(8:0/22:6(4Z,7Z,11E,13Z,15E,19Z)-2OH(10S,17)); PA(8:0/22:6(4Z,8Z,10Z,13Z,16Z,19Z)-OH(7)); PA(8:0/22:6(5Z,7Z,10Z,13Z,16Z,19Z)-OH(4)); PA(8:0/22:6(5Z,8E,10Z,13Z,15E,19Z)-2OH(7S, 17S)); PA(8:0/5-iso PGF2VI); PA(8:0/6 keto-PGF1alpha); PA(8:0/8:0); PA(8:0/a-13:0); PA(8:0/a-15:0); PA(8:0/a-17:0); PA(8:0/a-21:0); PA(8:0/a-25:0); PA(8:0/i-12:0); PA(8:0/i-13:0); PA(8:0/i-14:0); PA(8:0/i-15:0); PA(8:0/i-16:0); PA(8:0/i-17:0); PA(8:0/i-18:0); PA(8:0/i-19:0); PA(8:0/i-20:0); PA(8:0/i-21:0); PA(8:0/i-22:0); PA(8:0/i-24:0); PA(8:0/LTE4); PA(8:0/PGD1); PA(8:0/PGD2); PA(8:0/PGE1); PA(8:0/PGE2); PA(8:0/PGF1alpha); PA(8:0/PGF2alpha); PA(8:0/PGJ2); PA(8:0/TXB2); PA(a-13:0/18:1(12Z)-2OH(9,10)); PA(a-13:0/18:1(12Z)-O(9S,10R)); PA(a-13:0/18:1(9Z)-O(12,13)); PA(a-13:0/18:2(10E,12Z)+=O(9)); PA(a-13:0/18:2(9Z,11E)+=O(13)); PA(a-13:0/18:2(9Z,11Z)); PA(a-13:0/18:3(10,12,15)-OH(9)); PA(a-13:0/18:3(9,11,15)-OH(13)); PA(a-13:0/20:3(5Z,11Z,14Z)-O(8,9)); PA(a-13:0/20:3(5Z,8Z,11Z)-O(14R,15S)); PA(a-13:0/20:3(5Z,8Z,14Z)-O(11S,12R)); PA(a-13:0/20:3(6,8,11)-OH(5)); PA(a-13:0/20:3(8Z,11Z,14Z)-2OH(5,6)); PA(a-13:0/20:3(8Z,11Z,14Z)-O(5,6)); PA(a-13:0/20:4(5E,8Z,12Z,14Z)-OH(11R)); PA(a-13:0/20:4(5Z,7E,11Z,14Z)-OH(9)); PA(a-13:0/20:4(5Z,8Z,10E,14Z)-OH(12S)); PA(a-13:0/20:4(5Z,8Z,11Z,13E)+=O(15)); PA(a-13:0/20:4(5Z,8Z,11Z,13E)-OH(15S)); PA(a-13:0/20:4(5Z,8Z,11Z,14Z)-OH(16R)); PA(a-13:0/20:4(5Z,8Z,11Z,14Z)-OH(17)); PA(a-13:0/20:4(5Z,8Z,11Z,14Z)-OH(18R)); PA(a-13:0/20:4(5Z,8Z,11Z,14Z)-OH(19S)); PA(a-13:0/20:4(5Z,8Z,11Z,14Z)-OH(20)); PA(a-13:0/20:4(6E,8Z,11Z,13E)-2OH(5S,15S)); PA(a-13:0/20:4(6E,8Z,11Z,14Z)+=O(5)); PA(a-13:0/20:4(6E,8Z,11Z,14Z)-OH(5S)); PA(a-13:0/20:4(6Z,8E,10E,14Z)-2OH(5S,12R)); PA(a-13:0/20:4(7E,9E,11Z,13E)-3OH(5S,6R,15S)); PA(a-13:0/20:4(8Z,11Z,14Z,17Z)-2OH(5S,6R)); PA(a-13:0/20:5(5Z,8Z,10E,14Z,17Z)-OH(12)); PA(a-13:0/20:5(5Z,8Z,11Z,14Z,16E)-OH(18)); PA(a-13:0/20:5(5Z,8Z,11Z,14Z,16E)-OH(18R)); PA(a-13:0/20:5(6E,8Z,11Z,14Z,17Z)-OH(5)); PA(a-13:0/20:5(7Z,9Z,11E,13E,17Z)-3OH(5,6,15)); PA(a-13:0/22:5(4Z,7Z,10Z,13Z,19Z)-O(16,17)); PA(a-13:0/22:6(4Z,7Z,10Z,12E,16Z,19Z)-OH(14)); PA(a-13:0/22:6(4Z,7Z,10Z,13E,15E,19Z)-OH(17)); PA(a-13:0/22:6(4Z,7Z,11E,13Z,15E,19Z)-2OH(10S,17)); PA(a-13:0/22:6(4Z,8Z,10Z,13Z,16Z,19Z)-OH(7)); PA(a-13:0/22:6(5Z,7Z,10Z,13Z,16Z,19Z)-OH(4)); PA(a-13:0/22:6(5Z,8E,10Z,13Z,15E,19Z)-2OH(7S, 17S)); PA(a-13:0/5-iso PGF2VI); PA(a-13:0/6 keto-PGF1alpha); PA(a-13:0/a-13:0); PA(a-13:0/a-15:0); PA(a-13:0/a-17:0); PA(a-13:0/a-21:0); PA(a-13:0/a-25:0); PA(a-13:0/i-12:0); PA(a-13:0/i-13:0); PA(a-13:0/i-14:0); PA(a-13:0/i-15:0); PA(a-13:0/i-16:0); PA(a-13:0/i-17:0); PA(a-13:0/i-18:0); PA(a-13:0/i-19:0); PA(a-13:0/i-20:0); PA(a-13:0/i-21:0); PA(a-13:0/i-22:0); PA(a-13:0/i-24:0); PA(a-13:0/LTE4); PA(a-13:0/PGD1); PA(a-13:0/PGD2); PA(a-13:0/PGE1); PA(a-13:0/PGE2); PA(a-13:0/PGF1alpha); PA(a-13:0/PGF2alpha); PA(a-13:0/PGJ2); PA(a-13:0/TXB2); PA(a-15:0/18:1(12Z)-2OH(9,10)); PA(a-15:0/18:1(12Z)-O(9S,10R)); PA(a-15:0/18:1(9Z)-O(12,13)); PA(a-15:0/18:2(10E,12Z)+=O(9)); PA(a-15:0/18:2(9Z,11E)+=O(13)); PA(a-15:0/18:3(10,12,15)-OH(9)); PA(a-15:0/18:3(9,11,15)-OH(13)); PA(a-15:0/20:3(5Z,11Z,14Z)-O(8,9)); PA(a-15:0/20:3(5Z,8Z,11Z)-O(14R,15S)); PA(a-15:0/20:3(5Z,8Z,14Z)-O(11S,12R)); PA(a-15:0/20:3(6,8,11)-OH(5)); PA(a-15:0/20:3(8Z,11Z,14Z)-2OH(5,6)); PA(a-15:0/20:3(8Z,11Z,14Z)-O(5,6)); PA(a-15:0/20:4(5E,8Z,12Z,14Z)-OH(11R)); PA(a-15:0/20:4(5Z,7E,11Z,14Z)-OH(9)); PA(a-15:0/20:4(5Z,8Z,10E,14Z)-OH(12S)); PA(a-15:0/20:4(5Z,8Z,11Z,13E)+=O(15)); PA(a-15:0/20:4(5Z,8Z,11Z,13E)-OH(15S)); PA(a-15:0/20:4(5Z,8Z,11Z,14Z)-OH(16R)); PA(a-15:0/20:4(5Z,8Z,11Z,14Z)-OH(17)); PA(a-15:0/20:4(5Z,8Z,11Z,14Z)-OH(18R)); PA(a-15:0/20:4(5Z,8Z,11Z,14Z)-OH(19S)); PA(a-15:0/20:4(5Z,8Z,11Z,14Z)-OH(20)); PA(a-15:0/20:4(6E,8Z,11Z,13E)-2OH(5S,15S)); PA(a-15:0/20:4(6E,8Z,11Z,14Z)+=O(5)); PA(a-15:0/20:4(6E,8Z,11Z,14Z)-OH(5S)); PA(a-15:0/20:4(6Z,8E,10E,14Z)-2OH(5S,12R)); PA(a-15:0/20:4(7E,9E,11Z,13E)-3OH(5S,6R,15S)); PA(a-15:0/20:4(8Z,11Z,14Z,17Z)-2OH(5S,6R)); PA(a-15:0/20:5(5Z,8Z,10E,14Z,17Z)-OH(12)); PA(a-15:0/20:5(5Z,8Z,11Z,14Z,16E)-OH(18)); PA(a-15:0/20:5(5Z,8Z,11Z,14Z,16E)-OH(18R)); PA(a-15:0/20:5(6E,8Z,11Z,14Z,17Z)-OH(5)); PA(a-15:0/20:5(7Z,9Z,11E,13E,17Z)-3OH(5,6,15)); PA(a-15:0/22:5(4Z,7Z,10Z,13Z,19Z)-O(16,17)); PA(a-15:0/22:6(4Z,7Z,10Z,12E,16Z,19Z)-OH(14)); PA(a-15:0/22:6(4Z,7Z,10Z,13E,15E,19Z)-OH(17)); PA(a-15:0/22:6(4Z,7Z,11E,13Z,15E,19Z)-2OH(10S,17)); PA(a-15:0/22:6(4Z,8Z,10Z,13Z,16Z,19Z)-OH(7)); PA(a-15:0/22:6(5Z,7Z,10Z,13Z,16Z,19Z)-OH(4)); PA(a-15:0/22:6(5Z,8E,10Z,13Z,15E,19Z)-2OH(7S, 17S)); PA(a-15:0/5-iso PGF2VI); PA(a-15:0/6 keto-PGF1alpha); PA(a-15:0/LTE4); PA(a-15:0/PGD1); PA(a-15:0/PGD2); PA(a-15:0/PGE1); PA(a-15:0/PGE2); PA(a-15:0/PGF1alpha); PA(a-15:0/PGF2alpha); PA(a-15:0/PGJ2); PA(a-15:0/TXB2); PA(a-17:0/18:1(12Z)-2OH(9,10)); PA(a-17:0/18:1(12Z)-O(9S,10R)); PA(a-17:0/18:1(9Z)-O(12,13)); PA(a-17:0/18:2(10E,12Z)+=O(9)); PA(a-17:0/18:2(9Z,11E)+=O(13)); PA(a-17:0/18:3(10,12,15)-OH(9)); PA(a-17:0/18:3(9,11,15)-OH(13)); PA(a-17:0/20:3(5Z,11Z,14Z)-O(8,9)); PA(a-17:0/20:3(5Z,8Z,11Z)-O(14R,15S)); PA(a-17:0/20:3(5Z,8Z,14Z)-O(11S,12R)); PA(a-17:0/20:3(6,8,11)-OH(5)); PA(a-17:0/20:3(8Z,11Z,14Z)-2OH(5,6)); PA(a-17:0/20:3(8Z,11Z,14Z)-O(5,6)); PA(a-17:0/20:4(5E,8Z,12Z,14Z)-OH(11R)); PA(a-17:0/20:4(5Z,7E,11Z,14Z)-OH(9)); PA(a-17:0/20:4(5Z,8Z,10E,14Z)-OH(12S)); PA(a-17:0/20:4(5Z,8Z,11Z,13E)+=O(15)); PA(a-17:0/20:4(5Z,8Z,11Z,13E)-OH(15S)); PA(a-17:0/20:4(5Z,8Z,11Z,14Z)-OH(16R)); PA(a-17:0/20:4(5Z,8Z,11Z,14Z)-OH(17)); PA(a-17:0/20:4(5Z,8Z,11Z,14Z)-OH(18R)); PA(a-17:0/20:4(5Z,8Z,11Z,14Z)-OH(19S)); PA(a-17:0/20:4(5Z,8Z,11Z,14Z)-OH(20)); PA(a-17:0/20:4(6E,8Z,11Z,13E)-2OH(5S,15S)); PA(a-17:0/20:4(6E,8Z,11Z,14Z)+=O(5)); PA(a-17:0/20:4(6E,8Z,11Z,14Z)-OH(5S)); PA(a-17:0/20:4(6Z,8E,10E,14Z)-2OH(5S,12R)); PA(a-17:0/20:4(7E,9E,11Z,13E)-3OH(5S,6R,15S)); PA(a-17:0/20:4(8Z,11Z,14Z,17Z)-2OH(5S,6R)); PA(a-17:0/20:5(5Z,8Z,10E,14Z,17Z)-OH(12)); PA(a-17:0/20:5(5Z,8Z,11Z,14Z,16E)-OH(18)); PA(a-17:0/20:5(5Z,8Z,11Z,14Z,16E)-OH(18R)); PA(a-17:0/20:5(6E,8Z,11Z,14Z,17Z)-OH(5)); PA(a-17:0/20:5(7Z,9Z,11E,13E,17Z)-3OH(5,6,15)); PA(a-17:0/22:5(4Z,7Z,10Z,13Z,19Z)-O(16,17)); PA(a-17:0/22:6(4Z,7Z,10Z,12E,16Z,19Z)-OH(14)); PA(a-17:0/22:6(4Z,7Z,10Z,13E,15E,19Z)-OH(17)); PA(a-17:0/22:6(4Z,7Z,11E,13Z,15E,19Z)-2OH(10S,17)); PA(a-17:0/22:6(4Z,8Z,10Z,13Z,16Z,19Z)-OH(7)); PA(a-17:0/22:6(5Z,7Z,10Z,13Z,16Z,19Z)-OH(4)); PA(a-17:0/22:6(5Z,8E,10Z,13Z,15E,19Z)-2OH(7S, 17S)); PA(a-17:0/5-iso PGF2VI); PA(a-17:0/6 keto-PGF1alpha); PA(a-17:0/LTE4); PA(a-17:0/PGD1); PA(a-17:0/PGD2); PA(a-17:0/PGE1); PA(a-17:0/PGE2); PA(a-17:0/PGF1alpha); PA(a-17:0/PGF2alpha); PA(a-17:0/PGJ2); PA(a-17:0/TXB2); PA(a-21:0/10:0); PA(a-21:0/12:0); PA(a-21:0/13:0); PA(a-21:0/14:0); PA(a-21:0/15:0); PA(a-21:0/16:0); PA(a-21:0/17:0); PA(a-21:0/18:0); PA(a-21:0/18:1(12Z)-2OH(9,10)); PA(a-21:0/18:1(12Z)-O(9S,10R)); PA(a-21:0/18:1(9Z)-O(12,13)); PA(a-21:0/18:2(10E,12Z)+=O(9)); PA(a-21:0/18:2(9Z,11E)+=O(13)); PA(a-21:0/18:3(10,12,15)-OH(9)); PA(a-21:0/18:3(9,11,15)-OH(13)); PA(a-21:0/19:0); PA(a-21:0/20:0); PA(a-21:0/20:3(5Z,11Z,14Z)-O(8,9)); PA(a-21:0/20:3(5Z,8Z,11Z)-O(14R,15S)); PA(a-21:0/20:3(5Z,8Z,14Z)-O(11S,12R)); PA(a-21:0/20:3(6,8,11)-OH(5)); PA(a-21:0/20:3(8Z,11Z,14Z)-2OH(5,6)); PA(a-21:0/20:3(8Z,11Z,14Z)-O(5,6)); PA(a-21:0/20:4(5E,8Z,12Z,14Z)-OH(11R)); PA(a-21:0/20:4(5Z,7E,11Z,14Z)-OH(9)); PA(a-21:0/20:4(5Z,8Z,10E,14Z)-OH(12S)); PA(a-21:0/20:4(5Z,8Z,11Z,13E)+=O(15)); PA(a-21:0/20:4(5Z,8Z,11Z,13E)-OH(15S)); PA(a-21:0/20:4(5Z,8Z,11Z,14Z)-OH(16R)); PA(a-21:0/20:4(5Z,8Z,11Z,14Z)-OH(17)); PA(a-21:0/20:4(5Z,8Z,11Z,14Z)-OH(18R)); PA(a-21:0/20:4(5Z,8Z,11Z,14Z)-OH(19S)); PA(a-21:0/20:4(5Z,8Z,11Z,14Z)-OH(20)); PA(a-21:0/20:4(6E,8Z,11Z,13E)-2OH(5S,15S)); PA(a-21:0/20:4(6E,8Z,11Z,14Z)+=O(5)); PA(a-21:0/20:4(6E,8Z,11Z,14Z)-OH(5S)); PA(a-21:0/20:4(6Z,8E,10E,14Z)-2OH(5S,12R)); PA(a-21:0/20:4(7E,9E,11Z,13E)-3OH(5S,6R,15S)); PA(a-21:0/20:4(8Z,11Z,14Z,17Z)-2OH(5S,6R)); PA(a-21:0/20:5(5Z,8Z,10E,14Z,17Z)-OH(12)); PA(a-21:0/20:5(5Z,8Z,11Z,14Z,16E)-OH(18)); PA(a-21:0/20:5(5Z,8Z,11Z,14Z,16E)-OH(18R)); PA(a-21:0/20:5(6E,8Z,11Z,14Z,17Z)-OH(5)); PA(a-21:0/20:5(7Z,9Z,11E,13E,17Z)-3OH(5,6,15)); PA(a-21:0/21:0); PA(a-21:0/22:0); PA(a-21:0/22:5(4Z,7Z,10Z,13Z,19Z)-O(16,17)); PA(a-21:0/22:6(4Z,7Z,10Z,12E,16Z,19Z)-OH(14)); PA(a-21:0/22:6(4Z,7Z,10Z,13E,15E,19Z)-OH(17)); PA(a-21:0/22:6(4Z,7Z,11E,13Z,15E,19Z)-2OH(10S,17)); PA(a-21:0/22:6(4Z,8Z,10Z,13Z,16Z,19Z)-OH(7)); PA(a-21:0/22:6(5Z,7Z,10Z,13Z,16Z,19Z)-OH(4)); PA(a-21:0/22:6(5Z,8E,10Z,13Z,15E,19Z)-2OH(7S, 17S)); PA(a-21:0/5-iso PGF2VI); PA(a-21:0/6 keto-PGF1alpha); PA(a-21:0/8:0); PA(a-21:0/a-13:0); PA(a-21:0/a-15:0); PA(a-21:0/a-17:0); PA(a-21:0/a-21:0); PA(a-21:0/a-25:0); PA(a-21:0/i-12:0); PA(a-21:0/i-13:0); PA(a-21:0/i-14:0); PA(a-21:0/i-15:0); PA(a-21:0/i-16:0); PA(a-21:0/i-17:0); PA(a-21:0/i-18:0); PA(a-21:0/i-19:0); PA(a-21:0/i-20:0); PA(a-21:0/i-21:0); PA(a-21:0/i-22:0); PA(a-21:0/i-24:0); PA(a-21:0/LTE4); PA(a-21:0/PGD1); PA(a-21:0/PGD2); PA(a-21:0/PGE1); PA(a-21:0/PGE2); PA(a-21:0/PGF1alpha); PA(a-21:0/PGF2alpha); PA(a-21:0/PGJ2); PA(a-21:0/TXB2); PA(a-25:0/10:0); PA(a-25:0/12:0); PA(a-25:0/13:0); PA(a-25:0/14:0); PA(a-25:0/15:0); PA(a-25:0/16:0); PA(a-25:0/17:0); PA(a-25:0/18:0); PA(a-25:0/18:1(12Z)-2OH(9,10)); PA(a-25:0/18:1(12Z)-O(9S,10R)); PA(a-25:0/18:1(9Z)-O(12,13)); PA(a-25:0/18:2(10E,12Z)+=O(9)); PA(a-25:0/18:2(9Z,11E)+=O(13)); PA(a-25:0/18:3(10,12,15)-OH(9)); PA(a-25:0/18:3(9,11,15)-OH(13)); PA(a-25:0/19:0); PA(a-25:0/20:0); PA(a-25:0/20:3(5Z,11Z,14Z)-O(8,9)); PA(a-25:0/20:3(5Z,8Z,11Z)-O(14R,15S)); PA(a-25:0/20:3(5Z,8Z,14Z)-O(11S,12R)); PA(a-25:0/20:3(6,8,11)-OH(5)); PA(a-25:0/20:3(8Z,11Z,14Z)-2OH(5,6)); PA(a-25:0/20:3(8Z,11Z,14Z)-O(5,6)); PA(a-25:0/20:4(5E,8Z,12Z,14Z)-OH(11R)); PA(a-25:0/20:4(5Z,7E,11Z,14Z)-OH(9)); PA(a-25:0/20:4(5Z,8Z,10E,14Z)-OH(12S)); PA(a-25:0/20:4(5Z,8Z,11Z,13E)+=O(15)); PA(a-25:0/20:4(5Z,8Z,11Z,13E)-OH(15S)); PA(a-25:0/20:4(5Z,8Z,11Z,14Z)-OH(16R)); PA(a-25:0/20:4(5Z,8Z,11Z,14Z)-OH(17)); PA(a-25:0/20:4(5Z,8Z,11Z,14Z)-OH(18R)); PA(a-25:0/20:4(5Z,8Z,11Z,14Z)-OH(19S)); PA(a-25:0/20:4(5Z,8Z,11Z,14Z)-OH(20)); PA(a-25:0/20:4(6E,8Z,11Z,13E)-2OH(5S,15S)); PA(a-25:0/20:4(6E,8Z,11Z,14Z)+=O(5)); PA(a-25:0/20:4(6E,8Z,11Z,14Z)-OH(5S)); PA(a-25:0/20:4(6Z,8E,10E,14Z)-2OH(5S,12R)); PA(a-25:0/20:4(7E,9E,11Z,13E)-3OH(5S,6R,15S)); PA(a-25:0/20:4(8Z,11Z,14Z,17Z)-2OH(5S,6R)); PA(a-25:0/20:5(5Z,8Z,10E,14Z,17Z)-OH(12)); PA(a-25:0/20:5(5Z,8Z,11Z,14Z,16E)-OH(18)); PA(a-25:0/20:5(5Z,8Z,11Z,14Z,16E)-OH(18R)); PA(a-25:0/20:5(6E,8Z,11Z,14Z,17Z)-OH(5)); PA(a-25:0/20:5(7Z,9Z,11E,13E,17Z)-3OH(5,6,15)); PA(a-25:0/21:0); PA(a-25:0/22:0); PA(a-25:0/22:5(4Z,7Z,10Z,13Z,19Z)-O(16,17)); PA(a-25:0/22:6(4Z,7Z,10Z,12E,16Z,19Z)-OH(14)); PA(a-25:0/22:6(4Z,7Z,10Z,13E,15E,19Z)-OH(17)); PA(a-25:0/22:6(4Z,7Z,11E,13Z,15E,19Z)-2OH(10S,17)); PA(a-25:0/22:6(4Z,8Z,10Z,13Z,16Z,19Z)-OH(7)); PA(a-25:0/22:6(5Z,7Z,10Z,13Z,16Z,19Z)-OH(4)); PA(a-25:0/22:6(5Z,8E,10Z,13Z,15E,19Z)-2OH(7S, 17S)); PA(a-25:0/5-iso PGF2VI); PA(a-25:0/6 keto-PGF1alpha); PA(a-25:0/8:0); PA(a-25:0/a-13:0); PA(a-25:0/a-15:0); PA(a-25:0/a-17:0); PA(a-25:0/a-21:0); PA(a-25:0/a-25:0); PA(a-25:0/i-12:0); PA(a-25:0/i-13:0); PA(a-25:0/i-14:0); PA(a-25:0/i-15:0); PA(a-25:0/i-16:0); PA(a-25:0/i-17:0); PA(a-25:0/i-18:0); PA(a-25:0/i-19:0); PA(a-25:0/i-20:0); PA(a-25:0/i-21:0); PA(a-25:0/i-22:0); PA(a-25:0/i-24:0); PA(a-25:0/LTE4); PA(a-25:0/PGD1); PA(a-25:0/PGD2); PA(a-25:0/PGE1); PA(a-25:0/PGE2); PA(a-25:0/PGF1alpha); PA(a-25:0/PGF2alpha); PA(a-25:0/PGJ2); PA(a-25:0/TXB2); PA(i-12:0/18:1(12Z)-2OH(9,10)); PA(i-12:0/18:1(12Z)-O(9S,10R)); PA(i-12:0/18:1(9Z)-O(12,13)); PA(i-12:0/18:2(10E,12Z)+=O(9)); PA(i-12:0/18:2(9Z,11E)+=O(13)); PA(i-12:0/18:2(9Z,11Z)); PA(i-12:0/18:3(10,12,15)-OH(9)); PA(i-12:0/18:3(9,11,15)-OH(13)); PA(i-12:0/20:3(5Z,11Z,14Z)-O(8,9)); PA(i-12:0/20:3(5Z,8Z,11Z)-O(14R,15S)); PA(i-12:0/20:3(5Z,8Z,14Z)-O(11S,12R)); PA(i-12:0/20:3(6,8,11)-OH(5)); PA(i-12:0/20:3(8Z,11Z,14Z)-2OH(5,6)); PA(i-12:0/20:3(8Z,11Z,14Z)-O(5,6)); PA(i-12:0/20:4(5E,8Z,12Z,14Z)-OH(11R)); PA(i-12:0/20:4(5Z,7E,11Z,14Z)-OH(9)); PA(i-12:0/20:4(5Z,8Z,10E,14Z)-OH(12S)); PA(i-12:0/20:4(5Z,8Z,11Z,13E)+=O(15)); PA(i-12:0/20:4(5Z,8Z,11Z,13E)-OH(15S)); PA(i-12:0/20:4(5Z,8Z,11Z,14Z)-OH(16R)); PA(i-12:0/20:4(5Z,8Z,11Z,14Z)-OH(17)); PA(i-12:0/20:4(5Z,8Z,11Z,14Z)-OH(18R)); PA(i-12:0/20:4(5Z,8Z,11Z,14Z)-OH(19S)); PA(i-12:0/20:4(5Z,8Z,11Z,14Z)-OH(20)); PA(i-12:0/20:4(6E,8Z,11Z,13E)-2OH(5S,15S)); PA(i-12:0/20:4(6E,8Z,11Z,14Z)+=O(5)); PA(i-12:0/20:4(6E,8Z,11Z,14Z)-OH(5S)); PA(i-12:0/20:4(6Z,8E,10E,14Z)-2OH(5S,12R)); PA(i-12:0/20:4(7E,9E,11Z,13E)-3OH(5S,6R,15S)); PA(i-12:0/20:4(8Z,11Z,14Z,17Z)-2OH(5S,6R)); PA(i-12:0/20:5(5Z,8Z,10E,14Z,17Z)-OH(12)); PA(i-12:0/20:5(5Z,8Z,11Z,14Z,16E)-OH(18)); PA(i-12:0/20:5(5Z,8Z,11Z,14Z,16E)-OH(18R)); PA(i-12:0/20:5(6E,8Z,11Z,14Z,17Z)-OH(5)); PA(i-12:0/20:5(7Z,9Z,11E,13E,17Z)-3OH(5,6,15)); PA(i-12:0/22:5(4Z,7Z,10Z,13Z,19Z)-O(16,17)); PA(i-12:0/22:6(4Z,7Z,10Z,12E,16Z,19Z)-OH(14)); PA(i-12:0/22:6(4Z,7Z,10Z,13E,15E,19Z)-OH(17)); PA(i-12:0/22:6(4Z,7Z,11E,13Z,15E,19Z)-2OH(10S,17)); PA(i-12:0/22:6(4Z,8Z,10Z,13Z,16Z,19Z)-OH(7)); PA(i-12:0/22:6(5Z,7Z,10Z,13Z,16Z,19Z)-OH(4)); PA(i-12:0/22:6(5Z,8E,10Z,13Z,15E,19Z)-2OH(7S, 17S)); PA(i-12:0/5-iso PGF2VI); PA(i-12:0/6 keto-PGF1alpha); PA(i-12:0/a-13:0); PA(i-12:0/a-15:0); PA(i-12:0/a-17:0); PA(i-12:0/a-21:0); PA(i-12:0/a-25:0); PA(i-12:0/i-12:0); PA(i-12:0/i-13:0); PA(i-12:0/i-14:0); PA(i-12:0/i-15:0); PA(i-12:0/i-16:0); PA(i-12:0/i-17:0); PA(i-12:0/i-18:0); PA(i-12:0/i-19:0); PA(i-12:0/i-20:0); PA(i-12:0/i-21:0); PA(i-12:0/i-22:0); PA(i-12:0/i-24:0); PA(i-12:0/LTE4); PA(i-12:0/PGD1); PA(i-12:0/PGD2); PA(i-12:0/PGE1); PA(i-12:0/PGE2); PA(i-12:0/PGF1alpha); PA(i-12:0/PGF2alpha); PA(i-12:0/PGJ2); PA(i-12:0/TXB2)